Pathway: Lysine biosynthesis - Rhizorhabdus wittichii DC-6
KEGG pathway sphd00300
Organism: Rhizorhabdus wittichii DC-6 (Prokaryotes > Bacteria > Alphaproteobacteria > Rhizorhabdus)
Genes are placed on KEGG's reference pathway by orthology. The organism may not use every step.
Class: Metabolism > Amino acid metabolism

Lysine biosynthesis, succinyl-DAP pathway, aspartate => lysine (module M00016, complete in this genome)
(1) L-Aspartate => 4-Phospho-L-aspartate. ATP + L-Aspartate <=> ADP + 4-Phospho-L-aspartate (R00480, EC 2.7.2.4). Catalysed by aspartate kinase: HY78_02795.
(2) 4-Phospho-L-aspartate => L-Aspartate 4-semialdehyde. L-Aspartate 4-semialdehyde + Orthophosphate + NADP+ <=> 4-Phospho-L-aspartate + NADPH + H+ (R02291, EC 1.2.1.11). Catalysed by aspartate-semialdehyde dehydrogenase: HY78_12190.
(3) L-Aspartate 4-semialdehyde => (2S,4S)-4-Hydroxy-2,3,4,5-tetrahydrodipicolinate. L-Aspartate 4-semialdehyde + Pyruvate <=> (2S,4S)-4-Hydroxy-2,3,4,5-tetrahydrodipicolinate + H2O (R10147, EC 4.3.3.7). Catalysed by 4-hydroxy-tetrahydrodipicolinate synthase: HY78_24110, HY78_22040.
(4) (2S,4S)-4-Hydroxy-2,3,4,5-tetrahydrodipicolinate => 2,3,4,5-Tetrahydrodipicolinate. 2,3,4,5-Tetrahydrodipicolinate + NAD+ + H2O <=> (2S,4S)-4-Hydroxy-2,3,4,5-tetrahydrodipicolinate + NADH + H+ (R04198, EC 1.17.1.8). Catalysed by 4-hydroxy-tetrahydrodipicolinate reductase: HY78_27140. Alternatively: 2,3,4,5-Tetrahydrodipicolinate + NADP+ + H2O <=> (2S,4S)-4-Hydroxy-2,3,4,5-tetrahydrodipicolinate + NADPH + H+ (R04199, EC 1.17.1.8). Catalysed by 4-hydroxy-tetrahydrodipicolinate reductase: HY78_27140.
(5) 2,3,4,5-Tetrahydrodipicolinate => N-Succinyl-2-L-amino-6-oxoheptanedioate. Succinyl-CoA + 2,3,4,5-Tetrahydrodipicolinate + H2O <=> CoA + N-Succinyl-2-L-amino-6-oxoheptanedioate (R04365, EC 2.3.1.117). Catalysed by 2,3,4,5-tetrahydropyridine-2,6-dicarboxylate N-succinyltransferase: HY78_10935.
(6) N-Succinyl-2-L-amino-6-oxoheptanedioate <=> N-Succinyl-LL-2,6-diaminoheptanedioate. N-Succinyl-LL-2,6-diaminoheptanedioate + 2-Oxoglutarate <=> N-Succinyl-2-L-amino-6-oxoheptanedioate + L-Glutamate (R04475, EC 2.6.1.17). Catalysed by acetylornithine/N-succinyldiaminopimelate aminotransferase: HY78_19525; N-succinyldiaminopimelate aminotransferase: HY78_01500.
(7) N-Succinyl-LL-2,6-diaminoheptanedioate => LL-2,6-Diaminoheptanedioate. N-Succinyl-LL-2,6-diaminoheptanedioate + H2O <=> Succinate + LL-2,6-Diaminoheptanedioate (R02734, EC 3.5.1.18). Catalysed by succinyl-diaminopimelate desuccinylase: HY78_06170.
(8) LL-2,6-Diaminoheptanedioate <=> meso-2,6-Diaminoheptanedioate (R02735, EC 5.1.1.7). Catalysed by diaminopimelate epimerase: HY78_10845.
(9) meso-2,6-Diaminoheptanedioate => L-Lysine. meso-2,6-Diaminoheptanedioate <=> L-Lysine + CO2 (R00451, EC 4.1.1.20). Catalysed by diaminopimelate decarboxylase: HY78_04025, HY78_11185, HY78_19075.

Further reactions
* meso-2,6-Diaminoheptanedioate => UDP-N-acetylmuramoyl-L-alanyl-gamma-D-glutamyl-meso-2,6-diaminopimelate. ATP + UDP-N-acetylmuramoyl-L-alanyl-D-glutamate + meso-2,6-Diaminoheptanedioate <=> ADP + Orthophosphate + UDP-N-acetylmuramoyl-L-alanyl-gamma-D-glutamyl-meso-2,6-diaminopimelate (R02788, EC 6.3.2.13). Catalysed by UDP-N-acetylmuramoyl-L-alanyl-D-glutamate--2,6-diaminopimelate ligase: HY78_04465.
* UDP-N-acetylmuramoyl-L-alanyl-gamma-D-glutamyl-meso-2,6-diaminopimelate => UDP-N-acetylmuramoyl-L-alanyl-D-glutamyl-6-carboxy-L-lysyl-D-alanyl-D-alanine. ATP + UDP-N-acetylmuramoyl-L-alanyl-gamma-D-glutamyl-meso-2,6-diaminopimelate + D-Alanyl-D-alanine <=> ADP + Orthophosphate + UDP-N-acetylmuramoyl-L-alanyl-D-glutamyl-6-carboxy-L-lysyl-D-alanyl-D-alanine (R04617, EC 6.3.2.10). Catalysed by UDP-N-acetylmuramoyl-tripeptide--D-alanyl-D-alanine ligase: HY78_04470.
* L-Homoserine <=> L-Aspartate 4-semialdehyde. L-Homoserine + NAD+ <=> L-Aspartate 4-semialdehyde + NADH + H+ (R01773, EC 1.1.1.3). Catalysed by homoserine dehydrogenase: HY78_01465.
* L-Homoserine <=> L-Aspartate 4-semialdehyde. L-Homoserine + NADP+ <=> L-Aspartate 4-semialdehyde + NADPH + H+ (R01775, EC 1.1.1.3). Catalysed by homoserine dehydrogenase: HY78_01465.

Modules complete in this genome
* Lysine biosynthesis, succinyl-DAP pathway, aspartate => lysine (M00016)
